Arginine and proline metabolism in Helicobacter rodentium ATCC 700285
Subsystem of EMBL GEMs Helicobacter rodentium ATCC 700285, a genome-scale metabolic model of Helicobacter rodentium ATCC 700285. It holds 21 reactions and 18 genes.
The model file names no subsystems; reactions are grouped by the subsystem or pathway that their identifiers have in BiGG, VMH, KEGG or MetaCyc, so a group may be only a fragment of its pathway.

- 4-Aminobutanoate + 2-Oxoglutarate -> L-Glutamate + Succinic semialdehyde in the cytosol. 4-aminobutyrate transaminase (EC 2.6.1.19), encoded by BS85_RS0103260 [WP_026943546_1].
- Acetyl-CoA + L-Glutamate -> N-Acetyl-L-glutamate + CoA + H+ in the cytosol. N-acetylglutamate synthase (EC 2.3.1.1), encoded by argJ [WP_026943914_1] or BS85_RS0107225 [WP_026944201_1].
- N-Acetyl-L-glutamate + ATP -> N-Acetyl-L-glutamyl 5-phosphate + ADP in the cytosol. Acetylglutamate kinase (EC 2.7.2.8), encoded by argB [WP_026944537_1].
- N-Acetyl-L-glutamate 5-semialdehyde + NADP+ + Phosphate <-> N-Acetyl-L-glutamyl 5-phosphate + H+ + NADPH in the cytosol. N-acetyl-g-glutamyl-phosphate reductase (EC 1.2.1.38), encoded by argC [WP_026943693_1].
- N2-Acetyl-L-ornithine + 2-Oxoglutarate <-> N-Acetyl-L-glutamate 5-semialdehyde + L-Glutamate in the cytosol. Acetylornithine transaminase (EC 2.6.1.11), encoded by BS85_RS0103260 [WP_026943546_1].
- ATP + L-Glutamate -> ADP + L-Glutamate 5-phosphate in the cytosol. Glutamate 5-kinase (EC 2.7.2.11), encoded by proB [WP_026944345_1].
- L-Glutamate 5-phosphate + H+ + NADPH -> L-Glutamate 5-semialdehyde + NADP+ + Phosphate in the cytosol. Glutamate-5-semialdehyde dehydrogenase (EC 1.2.1.41), encoded by BS85_RS0104795 [WP_026943809_1].
- L-Glutamate 5-semialdehyde -> 1-Pyrroline-5-carboxylate + H+ + H2O in the cytosol. L-glutamate 5-semialdehyde dehydratase (spontaneous), spontaneous (no gene).
- 1-Pyrroline-5-carboxylate + 2 H+ + NADPH -> NADP+ + L-Proline in the cytosol. Pyrroline-5-carboxylate reductase (EC 1.5.1.2), encoded by proC [WP_026944602_1].
- H2O + NAD+ + Succinic semialdehyde -> 2 H+ + NADH + Succinate in the cytosol. Succinate-semialdehyde dehydrogenase (NAD) (EC 1.2.1.24), no gene assigned.
- S-Adenosyl-L-methionine + H+ -> S-Adenosylmethioninamine + CO2 in the cytosol. Adenosylmethionine decarboxylase (EC 4.1.1.50), no gene assigned.
- S-Adenosylmethioninamine + Putrescine -> 5-Methylthioadenosine + H+ + Spermidine in the cytosol. Spermidine synthase (EC 2.5.1.16), encoded by BS85_RS0107165 [WP_026944190_1].
- 5-Methylthioadenosine + H2O -> 5-Methylthio-D-ribose + Adenine in the cytosol. Methylthioadenosine nucleosidase (EC 3.2.2.9), encoded by BS85_RS0104985 [WP_026943839_1].
- ATP + Reduced glutathione + Spermidine -> ADP + Glutathionylspermidine + H+ + Phosphate in the cytosol. Glutathionylspermidine synthetase (EC 6.3.1.8, 6.3.1.9), encoded by BS85_RS0100515 [WP_026943068_1].
- Glutathionylspermidine + H2O -> Reduced glutathione + Spermidine in the cytosol. Glutathionylspermidine amidase (EC 3.5.1.-, 3.5.1.78), encoded by BS85_RS0100515 [WP_026943068_1].
- 2 ATP + L-Glutamine + H2O + Bicarbonate -> 2 ADP + Carbamoyl phosphate + L-Glutamate + 2 H+ + Phosphate in the cytosol. Carbamoyl-phosphate synthase (glutamine-hydrolysing) (EC 6.3.5.5), encoded by carB [WP_026944147_1] and carA [WP_034551052_1].
- Carbamoyl phosphate + Ornithine <-> L-Citrulline + H+ + Phosphate in the cytosol. Ornithine carbamoyltransferase (EC 2.1.3.3), encoded by argF [WP_026943665_1].
- L-Aspartate + ATP + L-Citrulline -> AMP + N(omega)-(L-Arginino)succinate + H+ + Diphosphate in the cytosol. Argininosuccinate synthase (EC 6.3.4.5), encoded by BS85_RS0100795 [WP_026943117_1] or BS85_RS0102870 [WP_026943482_1].
- N(omega)-(L-Arginino)succinate <-> L-Arginine + Fumarate in the cytosol. Argininosuccinate lyase (EC 4.3.2.1), encoded by argH [WP_026944008_1].
- L-Arginine + H+ -> Agmatine + CO2 in the cytosol. Arginine decarboxylase (EC 4.1.1.19), encoded by speA [WP_026943653_1].
- 2-Oxoglutarate + Ornithine -> L-Glutamate + L-Glutamate 5-semialdehyde in the cytosol. Ornithine transaminase (EC 2.6.1.13), encoded by BS85_RS0103260 [WP_026943546_1].

Genes: BS85_RS0103260, argB, argJ, BS85_RS0107225, argC, speA, argH, BS85_RS0100795, BS85_RS0102870, carB, carA, BS85_RS0104795, proB, BS85_RS0100515, BS85_RS0104985, argF, proC, BS85_RS0107165